Lysine degradation in Erythrobacter litoralis (strain HTCC2594)
Subsystem of Path2Models BMID000000141176, a genome-scale metabolic model of Erythrobacter litoralis (strain HTCC2594). It holds 10 reactions and 22 genes.
The model assigns no subsystems; reactions are grouped by the KEGG pathway of their KEGG reaction, so a group may be only a fragment of its pathway. Arrows are two-way because the pipeline did not curate directions.

reaction | equation | compartment | EC | gene rule | PMID
MNXR1863_i: (S)-3-Hydroxybutanoyl-CoA hydro-lyase | H2O + crotonoyl-CoA(4-) ⇌ (S)-3-hydroxybutanoyl-CoA(4-) | intracellular | 4.2.1.-, 4.2.1.116, 4.2.1.17, 4.2.1.55 | ELI_00050 or ELI_03470 or ELI_06025 or ELI_10030 or ELI_10035 or MetaCyc_GHLE_204_MONOMER or MetaCyc_GHLE_1468_MONOMER or MetaCyc_GHLE_2181_MONOMER | -
MNXR2899_i: (S)-3-Hydroxybutanoyl-CoA:NAD+ oxidoreductase | H(+) + NADH(2-) + acetoacetyl-CoA(4-) ⇌ (S)-3-hydroxybutanoyl-CoA(4-) + NAD(+) | intracellular | 1.1.1.157, 1.1.1.211, 1.1.1.35 | ELI_00320 or ELI_14180 | -
MNXR4761_i: N6-(L-1,3-Dicarboxypropyl)-L-lysine:NAD+ oxidoreductase (L-lysine-forming) | H2O + L-saccharopine + NAD(+) ⇌ H(+) + NADH(2-) + 2-oxoglutarate + L-lysinium(1+) | intracellular | 1.5.1.7 | ELI_04720 | -
MNXR4762_i: N6-(L-1,3-Dicarboxypropyl)-L-lysine:NADP+ oxidoreductase (L-lysine-forming) | H2O + L-saccharopine + NADP(+) ⇌ H(+) + 2-oxoglutarate + NADPH + L-lysinium(1+) | intracellular | 1.5.1.7, 1.5.1.8 | ELI_04720 | -
MNXR410_i: Butanoyl-CoA:(acceptor) 2,3-oxidoreductase | H(+) + NADH(2-) + crotonoyl-CoA(4-) ⇌ butanoyl-CoA + NAD(+) | intracellular | 1.3.1.44, 1.3.8.1, 1.3.99.2 | ELI_11490 | -
MNXR32776_i: N6-(L-1,3-Dicarboxypropyl)-L-lysine:NAD+ oxidoreductase | H2O + L-saccharopine + NAD(+) ⇌ H(+) + NADH(2-) + allysine zwitterion + L-glutamate | intracellular | 1.5.1.9 | MetaCyc_GHLE_965_MONOMER | -
MNXR341_i: Acetyl-CoA:acetyl-CoA C-acetyltransferase | CoA + acetoacetyl-CoA(4-) ⇌ 2 acetyl-CoA(4-) | intracellular | 2.3.1.16, 2.3.1.9 | ELI_00045 or ELI_00285 or ELI_01475 or ELI_06705 or ELI_12035 or ELI_12090 | -
MNXR48472_i: 2-Oxoadipate:lipoamde 2-oxidoreductase(decarboxylating and acceptor-succinylating) | 2 H(+) + 2-oxoadipate(2-) + Enzyme N6-(lipoyl)lysine ⇌ CO(2) + [Dihydrolipoyllysine-residue succinyltransferase] S-glutaryldihydrolipoyllysine | intracellular | 1.2.4.2 | ELI_08000 | -
MNXR15077_i: Glutaryl-CoA:dihydrolipoamide S-succinyltransferase | dihydrolipoylprotein + glutaryl-CoA(5-) ⇌ CoA + [Dihydrolipoyllysine-residue succinyltransferase] S-glutaryldihydrolipoyllysine | intracellular | 2.3.1.61 | ELI_08005 | -
MNXR58248_i: Glutaryl-CoA:(acceptor) 2,3-oxidoreductase (decarboxylating) | CO(2) + crotonoyl-CoA(4-) + a reduced electron-transfer flavoprotein ⇌ Electron-transferring flavoprotein + glutaryl-CoA(5-) | intracellular | 1.3.8.6, 1.3.99.7 | ELI_09200 | -

Genes: ELI_00320, ELI_14180, ELI_00050, ELI_03470, ELI_06025, ELI_10030, ELI_10035, MetaCyc_GHLE_204_MONOMER, MetaCyc_GHLE_1468_MONOMER, MetaCyc_GHLE_2181_MONOMER, ELI_00045, ELI_00285, ELI_01475, ELI_06705, ELI_12035, ELI_12090, ELI_04720, ELI_08000, ELI_09200, ELI_08005, ELI_11490, MetaCyc_GHLE_965_MONOMER